Cardiolipin Biosynthesis CL(8:0/14:0/15:0/a-15:0) (SMP0230172)

Organism: Homo sapiens
Category: Metabolite Pathway / Metabolic

Description
Cardiolipin (CL) is an important component of the inner mitochondrial membrane where it constitutes about 20% of the total lipid composition. It is essential for the optimal function of numerous enzymes that are involved in mitochondrial energy metabolism (Wikipedia). Cardiolipin biosynthesis occurs mainly in the mitochondria, but there also exists an alternative synthesis route for CDP-diacylglycerol that takes place in the endoplasmic reticulum. This second route may supplement this pathway. All membrane-localized enzymes are coloured dark green in the image. First, dihydroxyacetone phosphate (or glycerone phosphate) from glycolysis is used by the cytosolic enzyme glycerol-3-phosphate dehydrogenase [NAD(+)] to synthesize sn-glycerol 3-phosphate. Second, the mitochondrial outer membrane enzyme glycerol-3-phosphate acyltransferase esterifies an acyl-group to the sn-1 position of sn-glycerol 3-phosphate to form 1-acyl-sn-glycerol 3-phosphate (lysophosphatidic acid or LPA). Third, the enzyme 1-acyl-sn-glycerol-3-phosphate acyltransferase converts LPA into phosphatidic acid (PA or 1,2-diacyl-sn-glycerol 3-phosphate) by esterifying an acyl-group to the sn-2 position of the glycerol backbone. PA is then transferred to the inner mitochondrial membrane to continue cardiolipin synthesis. Fourth, magnesium-dependent phosphatidate cytidylyltransferase catalyzes the conversion of PA into CDP-diacylglycerol. Fifth, CDP-diacylglycerol--glycerol-3-phosphate 3-phosphatidyltransferase synthesizes phosphatidylglycerophosphate (PGP). Sixth, phosphatidylglycerophosphatase and protein-tyrosine phosphatase dephosphorylates PGP to form phosphatidylglycerol (PG). Last, cardiolipin synthase catalyzes the synthesis of cardiolipin by transferring a phosphatidyl group from a second CDP-diacylglycerol to PG. It requires a divalent metal cation cofactor.

Reactions among these elements
1. Dihydroxyacetone phosphate + NADH => Glycerol 3-phosphate + NAD; enzyme: Glycerol-3-phosphate dehydrogenase [NAD(+)], cytoplasmic (GPD1)
2. Octanoyl-CoA + Glycerol 3-phosphate => Coenzyme A + LysoPA(8:0/0:0); enzyme: Glycerol-3-phosphate acyltransferase (GPAM)
3. LysoPA(8:0/0:0) + Tetradecanoyl-CoA  => Coenzyme A + PA(8:0/14:0); enzyme: 1-Acyl-sn-glycerol-3-phosphate acyltransferase epsilon

Proteins
Glycerol-3-phosphate dehydrogenase [NAD(+)], cytoplasmic (GPD1, P21695); 1-Acyl-sn-glycerol-3-phosphate acyltransferase epsilon (AGPAT5, Q9NUQ2); Phosphatidate cytidylyltransferase 2 (CDS2, O95674); CDP-diacylglycerol--glycerol-3-phosphate 3-phosphatidyltransferase, mitochondrial (PGS1, Q32NB8); Phosphatidylglycerophosphatase and protein-tyrosine phosphatase 1 (PTPMT1, Q8WUK0); Cardiolipin synthase (CRLS1, Q9UJA2); Glycerol-3-phosphate acyltransferase

Genes in the diagram
GPAM

Metabolites
Coenzyme A; Cytidine monophosphate; Cytidine triphosphate; Dihydroxyacetone phosphate; Glycerol 3-phosphate; Hydrogen Ion; LysoPA(8:0/0:0); NAD; NADH; Octanoyl-CoA; PA(8:0/14:0); PG(16:0/16:0); Phosphate; Pyrophosphate; Tetradecanoyl-CoA ; Water

References
PMID 16678169, PMID 21173190, PMID 22409430, PMID 18238778, PMID 16460752, PMID 24549054, PMID 7772607, PMID 14702039, PMID 17974005